# De Novo Triacylglycerol Biosynthesis TG(14:0/22:1(13Z)/18:0) (SMP0016548, PW017423)

Organism: Homo sapiens
Category: Metabolic

## Description
A triglyceride (TG, triacylglycerol, TAG, or triacylglyceride) is an ester derived from glycerol and three fatty acids. Triglycerides are the main constituents of body fat in humans and other animals, as well as vegetable fat. They are also present in the blood to enable the bidirectional transference of adipose fat and blood glucose from the liver, and are a major component of human skin oils. (Wikipedia) De novo biosynthesis of triglycerides is also known as the phosphatidic acid pathway, and it is mainly associated with the liver and adipose tissue. All membrane-localized enzymes are coloured dark green in the image. First, dihydroxyacetone phosphate (or glycerone phosphate) from glycolysis is used by the cytosolic enzyme glycerol-3-phosphate dehydrogenase [NAD(+)] to synthesize sn-glycerol 3-phosphate. Second, the mitochondrial outer membrane enzyme glycerol-3-phosphate acyltransferase esterifies an acyl-group to the sn-1 position of sn-glycerol 3-phosphate to form 1-acyl-sn-glycerol 3-phosphate (lysophosphatidic acid or LPA). The next three steps are localized to the endoplasmic reticulum membrane. The enzyme 1-acyl-sn-glycerol-3-phosphate acyltransferase converts LPA into phosphatidic acid (1,2-diacyl-sn-glycerol 3-phosphate) by esterifying an acyl-group to the sn-2 position of the glycerol backbone. Next, magnesium-dependent phosphatidate phosphatase catalyzes the conversion of phosphatidic acid into diacylglycerol. Last, the enzyme diacylglycerol O-acyltransferase synthesizes triacylglycerol from diacylglycerol and a fatty acyl-CoA.

## Reactions and transport
1. NADH + Dihydroxyacetone phosphate + Hydrogen Ion => NAD + Glycerol 3-phosphate; catalysed by Glycerol-3-phosphate dehydrogenase [NAD(+)], cytoplasmic (GPD1)
2. Tetradecanoyl-CoA + Glycerol 3-phosphate => Coenzyme A + LPA(14:0/0:0); catalysed by Glycerol-3-phosphate acyltransferase 1, mitochondrial (GPAM)
3. LPA(14:0/0:0) + Erucoyl-CoA => Coenzyme A + PA(14:0/22:1(13Z)); catalysed by 1-acyl-sn-glycerol-3-phosphate acyltransferase alpha (AGPAT1)
4. Water + PA(14:0/22:1(13Z)) => Phosphate + DG(14:0/22:1(13Z)/0:0); catalysed by Phosphatidate phosphatase LPIN1 (LPIN1)
5. Stearoyl-CoA + DG(14:0/22:1(13Z)/0:0) => Coenzyme A + TG(14:0/22:1(13Z)/18:0); catalysed by Diacylglycerol O-acyltransferase 1 (DGAT1)

## Linked pathways
Glycolysis via Dihydroxyacetone phosphate

## Proteins
Glycerol-3-phosphate acyltransferase 1, mitochondrial (GPAM, Q9HCL2); Glycerol-3-phosphate dehydrogenase [NAD(+)], cytoplasmic (GPD1, P21695); 1-acyl-sn-glycerol-3-phosphate acyltransferase alpha (AGPAT1, Q99943); Diacylglycerol O-acyltransferase 1 (DGAT1, O75907); Phosphatidate phosphatase LPIN1 (LPIN1, Q14693)

## Metabolites
Coenzyme A; DG(14:0/22:1(13Z)/0:0); Dihydroxyacetone phosphate; Erucoyl-CoA; Glycerol 3-phosphate; Hydrogen Ion; LPA(14:0/0:0); NAD; NADH; PA(14:0/22:1(13Z)); Phosphate; Stearoyl-CoA; TG(14:0/22:1(13Z)/18:0); Tetradecanoyl-CoA; Water

## References
PMID 18238778, PMID 21873652, PMID 16214399, PMID 8944226, PMID 24549054, PMID 7772607, PMID 14702039, PMID 17974005